Glyoxylate and dicarboxylate metabolism - Francisella tularensis subsp. holarctica OSU18
KEGG pathway fth00630
Organism: Francisella tularensis subsp. holarctica OSU18 (Prokaryotes > Bacteria > other Gammaproteobacteria > Francisella)
Projected from a reference pathway through KEGG orthologs, so not all of it need apply to this organism.
Class: Metabolism > Carbohydrate metabolism

Glyoxylate cycle (module M00012, partly present)
Step 1: Acetyl-CoA + Oxaloacetate <=> Citrate. Citrate + CoA <=> Acetyl-CoA + H2O + Oxaloacetate (R00351, EC 2.3.3.1). Catalysed by citrate synthase: gltA (FTH_1725).
Step 2: Citrate <=> cis-Aconitate. Citrate <=> cis-Aconitate + H2O (R01325, EC 4.2.1.3). Catalysed by aconitate hydratase: acnA (FTH_1708).
Step 3: cis-Aconitate <=> Isocitrate. Isocitrate <=> cis-Aconitate + H2O (R01900, EC 4.2.1.3). Catalysed by aconitate hydratase: acnA.
Step 4: Isocitrate => Glyoxylate. Reaction R00479. No gene is listed for this step.
Step 5: Acetyl-CoA + Glyoxylate => (S)-Malate. Reaction R00472 or R00473 then R10612. No gene is listed for this step.
Step 6: (S)-Malate <=> Oxaloacetate. (S)-Malate + NAD+ <=> Oxaloacetate + NADH + H+ (R00342, EC 1.1.1.37). Catalysed by malate dehydrogenase: mdh (FTH_0966).

Further reactions
2-Phosphoglycolate => Glycolate. 2-Phosphoglycolate + H2O <=> Glycolate + Orthophosphate (R01334, EC 3.1.3.18). Catalysed by phosphoglycolate phosphatase: gph (FTH_1517).
Glycine => L-Serine. 5,10-Methylenetetrahydrofolate + Glycine + H2O <=> Tetrahydrofolate + L-Serine (R00945, EC 2.1.2.1). Catalysed by glycine hydroxymethyltransferase: glyA (FTH_0705).
Glycine => Ammonia. Glycine + Tetrahydrofolate + NAD+ <=> 5,10-Methylenetetrahydrofolate + Ammonia + CO2 + NADH + H+ (R01221, EC 1.4.1.27). Catalysed by glycine cleavage system P protein (glycine dehydrogenase) subunit 1: gcvP1 (FTH_0477); glycine cleavage system P protein (glycine dehydrogenase) subunit 2: gcvP2 (FTH_0478); dihydrolipoyl dehydrogenase: lpd (FTH_0312); glycine cleavage system T protein (aminomethyltransferase): gcvT (FTH_0475); glycine cleavage system H protein: gcvH2 (FTH_1372), gcvH1 (FTH_0476).
Formate <=> CO2. Formate + NAD+ <=> H+ + CO2 + NADH (R00519, EC 1.17.1.9). Catalysed by formate dehydrogenase: FTH_0119.
L-Glutamate => L-Glutamine. ATP + L-Glutamate + Ammonia <=> ADP + Orthophosphate + L-Glutamine (R00253, EC 6.3.1.2). Catalysed by glutamine synthetase: glnA (FTH_1821).

Compounds on the reference map, across all species
Oxygen; CO2; Ammonia; Pyruvate; Acetyl-CoA; L-Glutamate; 2-Oxoglutarate; Hydrogen peroxide; Acetate; Oxaloacetate; Glycine; Succinate; Glyoxylate; Formate; L-Glutamine; L-Serine; Succinyl-CoA; Propanoyl-CoA; Glycerone phosphate; Butanoyl-CoA; (S)-Malate; Citrate; Glycolate; Hydroxypyruvate; 3-Phospho-D-glycerate; Oxalate; D-Glycerate; Glycolaldehyde; Isocitrate; Oxalyl-CoA; Acetoacetyl-CoA; cis-Aconitate; meso-Tartaric acid; 2-Phospho-D-glycerate; (S)-Methylmalonyl-CoA; Formyl-CoA; Crotonoyl-CoA; Pentanoyl-CoA; (R,R)-Tartaric acid; Dihydroxyfumarate; 2-Phosphoglycolate; 4-Hydroxy-2-oxoglutarate; 2-Hydroxy-3-oxopropanoate; D-Ribulose 1,5-bisphosphate; (R)-Methylmalonyl-CoA; Ethylene glycol; Mesaconate; 3-Ethylmalate; 3-Oxalomalate; 3-Propylmalate; Formyl phosphate; 2-Hydroxy-3-oxoadipate; 2-Hydroxy-3-oxosuccinate; trans-2,3-Epoxysuccinate; (R)-3-Hydroxybutanoyl-CoA; L-threo-3-Methylaspartate; L-Malyl-CoA; L-erythro-3-Methylmalyl-CoA; 2-Methylfumaryl-CoA; N-Formylderivatives; (2S)-Ethylmalonyl-CoA; (2S)-Methylsuccinyl-CoA; (2R)-Ethylmalonyl-CoA; D-Ribulose 1-phosphate

Modules complete in this genome
Glycine cleavage system (M00621)

Related pathways
Glycolysis / Gluconeogenesis; Citrate cycle (TCA cycle); Pentose phosphate pathway; Fatty acid degradation; Purine metabolism; Alanine, aspartate and glutamate metabolism; Glycine, serine and threonine metabolism; Pyruvate metabolism; Carbon fixation by Calvin cycle; Vitamin B6 metabolism; Nitrogen metabolism
